A KEGG organism pathway
Organism: Wolbachia endosymbiont of Zaprionus tsacasi (Prokaryotes > Bacteria > Alphaproteobacteria > Wolbachia)
Genes are placed on KEGG's reference pathway by orthology. The organism may not use every step.
Only part of this genome's gene assignments is listed here.

Reaction sequence 1 (genes listed for only part of it)
(1) L-Glutamate => L-Glutamyl-tRNA(Glu). tRNA(Glu) + L-Glutamate + ATP <=> L-Glutamyl-tRNA(Glu) + Diphosphate + AMP (R05578, EC 6.1.1.17). Catalysed by glutamyl-tRNA synthetase: gltX (R0F63_00665), gltX (R0F63_05390).
(2) L-Glutamyl-tRNA(Glu) => (S)-4-Amino-5-oxopentanoate. Reaction R04109.
(3) (S)-4-Amino-5-oxopentanoate => 5-Aminolevulinate. Reaction R02272.
(4) 5-Aminolevulinate => Porphobilinogen. 2 5-Aminolevulinate <=> Porphobilinogen + 2 H2O (R00036, EC 4.2.1.24). Catalysed by porphobilinogen synthase: hemB (R0F63_04125).
(5) Porphobilinogen => Hydroxymethylbilane. 4 Porphobilinogen + H2O <=> Hydroxymethylbilane + 4 Ammonia (R00084, EC 2.5.1.61). Catalysed by hydroxymethylbilane synthase: hemC (R0F63_05205).
(6) Hydroxymethylbilane => Uroporphyrinogen III. Hydroxymethylbilane <=> Uroporphyrinogen III + H2O (R03165, EC 4.2.1.75). Catalysed by uroporphyrinogen-III synthase: R0F63_01775.
(7) Uroporphyrinogen III => Coproporphyrinogen III. Uroporphyrinogen III <=> Coproporphyrinogen III + 4 CO2 (R03197, EC 4.1.1.37). Catalysed by uroporphyrinogen decarboxylase: hemE (R0F63_01935).
(8) Coproporphyrinogen III => Protoporphyrinogen IX. Coproporphyrinogen III + Oxygen <=> Protoporphyrinogen IX + 2 CO2 + 2 H2O (R03220, EC 1.3.3.3). Catalysed by coproporphyrinogen III oxidase: hemF (R0F63_02850).
(9) Protoporphyrinogen IX => Protoporphyrin. Protoporphyrinogen IX + 3 Acceptor <=> Protoporphyrin + 3 Reduced acceptor (R12605, EC 1.3.99.-). Catalysed by protoporphyrinogen IX oxidase: hemJ (R0F63_05310).
(10) Protoporphyrin => Heme. Protoporphyrin + Fe2+ <=> Heme + 2 H+ (R00310, EC 4.98.1.1). Catalysed by protoporphyrin/coproporphyrin ferrochelatase: hemH (R0F63_02685).

Further reactions
  Coproporphyrin III => Fe-coproporphyrin III. Fe-coproporphyrin III + 2 H+ <=> Coproporphyrin III + Fe2+ (R11329, EC 4.99.1.9). Catalysed by protoporphyrin/coproporphyrin ferrochelatase: hemH.
  Glycine => 5-Aminolevulinate. Succinyl-CoA + Glycine <=> 5-Aminolevulinate + CoA + CO2 (R00830, EC 2.3.1.37). Catalysed by 5-aminolevulinate synthase: hemA (R0F63_03150).
  Uroporphyrinogen I => Coproporphyrinogen I. Uroporphyrinogen I <=> Coproporphyrinogen I + 4 CO2 (R04972, EC 4.1.1.37). Catalysed by uroporphyrinogen decarboxylase: hemE.
  Fe2+ => Fe3+. Oxygen + 4 Fe2+ + 4 H+ <=> 4 Fe3+ + 2 H2O (R00078, EC 1.16.3.1). Catalysed by bacterioferritin: bfr (R0F63_03015).
  Heme => Heme O. Heme + H2O + trans,trans-Farnesyl diphosphate <=> Heme O + Diphosphate (R07411, EC 2.5.1.141). Catalysed by heme o synthase: R0F63_04860.

The pathway described above: Porphyrin metabolism - Wolbachia endosymbiont of Zaprionus tsacasi
KEGG pathway wezt00860
Class: Metabolism > Metabolism of cofactors and vitamins
